A KEGG organism pathway
Organism: Riemerella columbina (Prokaryotes > Bacteria > Bacteroidota > Riemerella)
Projected from a reference pathway through KEGG orthologs, so not all of it need apply to this organism.

[Reaction sequence 1]
(1) Oxaloacetate + Acetyl-CoA => Citrate. Citrate + CoA <=> Acetyl-CoA + H2O + Oxaloacetate (R00351, EC 2.3.3.1). Catalysed by citrate synthase: NYR17_02055.
(2) Citrate => Isocitrate. Citrate <=> cis-Aconitate + H2O (R01325, EC 4.2.1.3). Catalysed by aconitate hydratase: NYR17_02120. Then: Isocitrate <=> cis-Aconitate + H2O (R01900, EC 4.2.1.3). Catalysed by aconitate hydratase: NYR17_02120. Alternatively: Citrate <=> Isocitrate (R01324, EC 4.2.1.3). Catalysed by aconitate hydratase: NYR17_02120.
(3) Isocitrate => 2-Oxoglutarate. Isocitrate + NADP+ <=> Oxalosuccinate + NADPH + H+ (R01899, EC 1.1.1.42). Catalysed by isocitrate dehydrogenase: NYR17_07960. Then: Oxalosuccinate <=> 2-Oxoglutarate + CO2 (R00268, EC 1.1.1.42). Catalysed by isocitrate dehydrogenase: NYR17_07960. Alternatively: Isocitrate + NADP+ <=> 2-Oxoglutarate + CO2 + NADPH + H+ (R00267, EC 1.1.1.42). Catalysed by isocitrate dehydrogenase: NYR17_07960.

[Further reactions]
* 3-Methyl-2-oxobutanoic acid <=> L-Valine. L-Valine + 2-Oxoglutarate <=> 3-Methyl-2-oxobutanoic acid + L-Glutamate (R01214, EC 2.6.1.42). Catalysed by branched-chain amino acid aminotransferase: NYR17_05700.
* (S)-3-Methyl-2-oxopentanoic acid <=> L-Isoleucine. L-Isoleucine + 2-Oxoglutarate <=> (S)-3-Methyl-2-oxopentanoic acid + L-Glutamate (R02199, EC 2.6.1.42). Catalysed by branched-chain amino acid aminotransferase: NYR17_05700.
* N-Acetyl-L-glutamate 5-semialdehyde => N-Acetylornithine. N-Acetylornithine + 2-Oxoglutarate <=> N-Acetyl-L-glutamate 5-semialdehyde + L-Glutamate (R02283, EC 2.6.1.11). Catalysed by acetylornithine/N-succinyldiaminopimelate aminotransferase: NYR17_08925.
* L-Aspartate => 4-Phospho-L-aspartate. ATP + L-Aspartate <=> ADP + 4-Phospho-L-aspartate (R00480, EC 2.7.2.4). Catalysed by aspartate kinase: NYR17_07635.
* 4-Phospho-L-aspartate => L-Aspartate 4-semialdehyde. L-Aspartate 4-semialdehyde + Orthophosphate + NADP+ <=> 4-Phospho-L-aspartate + NADPH + H+ (R02291, EC 1.2.1.11). Catalysed by aspartate-semialdehyde dehydrogenase: NYR17_08775.
* Links 2-Oxoglutarate + L-Phenylalanine and L-Glutamate + Phenylpyruvate. L-Phenylalanine + 2-Oxoglutarate <=> Phenylpyruvate + L-Glutamate (R00694, EC 2.6.1.1). Catalysed by aspartate aminotransferase: NYR17_01700, NYR17_04410, NYR17_06515.
* Links 2-Oxoglutarate + L-Tyrosine and L-Glutamate + 3-(4-Hydroxyphenyl)pyruvate. L-Tyrosine + 2-Oxoglutarate <=> 3-(4-Hydroxyphenyl)pyruvate + L-Glutamate (R00734, EC 2.6.1.1). Catalysed by aspartate aminotransferase: NYR17_01700, NYR17_04410, NYR17_06515.
* 2-Oxoglutarate => Succinyl-CoA. 2-Oxoglutarate + CoA + NAD+ <=> Succinyl-CoA + CO2 + NADH + H+ (R08549, EC 1.2.1.105). Catalysed by 2-oxoglutarate dehydrogenase E1 component: NYR17_03845; dihydrolipoyl dehydrogenase: lpdA (NYR17_05065), lpdA (NYR17_05190); 2-oxoglutarate dehydrogenase E2 component (dihydrolipoamide succinyltransferase): odhB (NYR17_03855), NYR17_06225.
* 2-Oxoadipate => Glutaryl-CoA. 2-Oxoadipate + CoA + NAD+ <=> Glutaryl-CoA + CO2 + NADH + H+ (R01933, EC 1.2.1.-). Catalysed by dihydrolipoyl dehydrogenase: lpdA; 2-oxoglutarate dehydrogenase E2 component (dihydrolipoamide succinyltransferase): odhB, NYR17_06225.
* Pyruvate => Acetyl-CoA. Pyruvate + CoA + NAD+ <=> Acetyl-CoA + CO2 + NADH + H+ (R00209, EC 1.2.1.104). Catalysed by pyruvate dehydrogenase E1 component subunit alpha: pdhA (NYR17_06160); pyruvate dehydrogenase E1 component subunit beta: NYR17_02220; dihydrolipoyl dehydrogenase: lpdA; pyruvate dehydrogenase E2 component (dihydrolipoyllysine-residue acetyltransferase): NYR17_06155.
* 3-Methyl-2-oxobutanoic acid => 2-Methylpropanoyl-CoA. 3-Methyl-2-oxobutanoic acid + CoA + NAD+ <=> 2-Methylpropanoyl-CoA + CO2 + NADH + H+ (R01210, EC 1.2.1.25). Catalysed by dihydrolipoyl dehydrogenase: lpdA.
* 2-Oxobutanoate <=> (S)-2-Aminobutanoate. (S)-2-Aminobutanoate + 2-Oxoglutarate <=> 2-Oxobutanoate + L-Glutamate (R10991, EC 2.6.1.42). Catalysed by branched-chain amino acid aminotransferase: NYR17_05700.
* (S)-3-Methyl-2-oxopentanoic acid => (S)-2-Methylbutanoyl-CoA. (S)-3-Methyl-2-oxopentanoic acid + CoA + NAD+ <=> (S)-2-Methylbutanoyl-CoA + CO2 + NADH + H+ (R03171, EC 1.2.1.25). Catalysed by dihydrolipoyl dehydrogenase: lpdA.
* Oxaloacetate <=> L-Aspartate. L-Aspartate + 2-Oxoglutarate <=> Oxaloacetate + L-Glutamate (R00355, EC 2.6.1.1). Catalysed by aspartate aminotransferase: NYR17_01700, NYR17_04410, NYR17_06515.
* 4-Methyl-2-oxopentanoate <=> L-Leucine. L-Leucine + 2-Oxoglutarate <=> 4-Methyl-2-oxopentanoate + L-Glutamate (R01090, EC 2.6.1.42). Catalysed by branched-chain amino acid aminotransferase: NYR17_05700.
* 4-Methyl-2-oxopentanoate => 3-Methylbutanoyl-CoA. 4-Methyl-2-oxopentanoate + CoA + NAD+ <=> 3-Methylbutanoyl-CoA + CO2 + NADH + H+ (R01651, EC 1.2.1.25). Catalysed by dihydrolipoyl dehydrogenase: lpdA.
* Links 2-Oxo-5-methylthiopentanoic acid and Homomethionine. 2-Oxo-5-methylthiopentanoic acid + L-Amino acid <=> Homomethionine + 2-Oxo acid (R08622, EC 2.6.1.-). Catalysed by branched-chain amino acid aminotransferase: NYR17_05700.
* Links 2-Oxo-6-methylthiohexanoic acid and Dihomomethionine. 2-Oxo-6-methylthiohexanoic acid + L-Amino acid <=> Dihomomethionine + 2-Oxo acid (R08626, EC 2.6.1.-). Catalysed by branched-chain amino acid aminotransferase: NYR17_05700.

Name of this pathway: 2-Oxocarboxylic acid metabolism - Riemerella columbina
KEGG pathway rcl01210
Class: Pathway map

[Modules complete in this genome]
* Citrate cycle, first carbon oxidation, oxaloacetate => 2-oxoglutarate (M00010)
* Citrate cycle, second carbon oxidation, 2-oxoglutarate => oxaloacetate (M00011)
* Pyruvate oxidation, pyruvate => acetyl-CoA (M00307)
